One subsystem of AGORA 1.03 Paraprevotella xylaniphila YIT 11841, a genome-scale metabolic model of Paraprevotella xylaniphila YIT 11841: 11 reactions and 15 genes.

1. 3-deoxy-D-arabino-heptulosonate 7-phosphate synthetase, EC 2.5.1.54
   D-Erythrose 4-phosphate + H2O + Phosphoenolpyruvate => 2-Dehydro-3-deoxy-D-arabino-heptonate 7-phosphate + phosphate  (cytosol)
   Genes: unknown genes and g.3278.peg.1454

2. 3-dehydroquinate synthase, EC 4.2.3.4
   2-Dehydro-3-deoxy-D-arabino-heptonate 7-phosphate => 3-Dehydroquinate + phosphate  (cytosol)
   Genes: g.3278.peg.2638

3. 3-dehydroquinate dehydratase, irreversible, EC 4.2.1.10
   3-Dehydroquinate => 3-Dehydroshikimate + H2O  (cytosol)
   Genes: g.3278.peg.1991

4. shikimate dehydrogenase, EC 1.1.1.25, 1.1.1.282
   3-Dehydroshikimate + H+ + NADPH <=> NADP+ + Shikimate  (cytosol)
   Genes: g.3278.peg.2362

5. shikimate kinase, EC 2.7.1.71
   ATP + Shikimate => ADP + H+ + Shikimate 5-phosphate  (cytosol)
   Genes: 762982.3.peg.1646

6. 3-phosphoshikimate 1-carboxyvinyltransferase, EC 2.5.1.19
   Phosphoenolpyruvate + Shikimate 5-phosphate <=> 5-O-(1-Carboxyvinyl)-3-phosphoshikimate + phosphate  (cytosol)
   Genes: 762982.3.peg.2815

7. chorismate synthase, EC 4.2.3.5
   5-O-(1-Carboxyvinyl)-3-phosphoshikimate => chorismate + phosphate  (cytosol)
   Genes: 762982.3.peg.2214

8. chorismate mutase, EC 5.4.99.5
   chorismate => Prephenate  (cytosol)
   Genes: 762982.3.peg.234

9. L-arogenate:2-oxoglutarate aminotransferase
   L-Arogenate + Oxaloacetate <=> L-aspartate(1-) + Prephenate  (cytosol)
   Genes: 762982.3.peg.1398 or 762982.3.peg.2185 or 762982.3.peg.235 or 762982.3.peg.2728 or 762982.3.peg.405 or 762982.3.peg.549

10. prephenate dehydratase, EC 4.2.1.51, 4.2.1.91
   H+ + Prephenate => CO2 + H2O + keto-phenylpyruvate  (cytosol)
   Genes: 762982.3.peg.236

11. Phenylalanine Transaminase, EC 2.6.1.1, 2.6.1.5, 2.6.1.57
   2-Oxoglutarate + L-phenylalanine <=> L-glutamate(1-) + keto-phenylpyruvate  (cytosol)
   Genes: 762982.3.peg.405

Genes: 762982.3.peg.234, 762982.3.peg.2214, g.3278.peg.1454, g.3278.peg.2638, g.3278.peg.1991, 762982.3.peg.1398, 762982.3.peg.2185, 762982.3.peg.235, 762982.3.peg.2728, 762982.3.peg.405, 762982.3.peg.549, 762982.3.peg.236, 762982.3.peg.2815, g.3278.peg.2362, 762982.3.peg.1646

Subsystem: Phenylalanine metabolism